EMBL GEMs Aliivibrio salmonicida LFI1238: Threonine and Lysine Metabolism
Organism: Aliivibrio salmonicida LFI1238
14 reactions and 20 genes.
The model file names no subsystems; reactions are grouped by the subsystem or pathway that their identifiers have in BiGG, VMH, KEGG or MetaCyc, so a group may be only a fragment of its pathway.

1. Aspartate kinase (ASPK), EC 2.7.2.4
   L-Aspartate + ATP <=> 4-Phospho-L-aspartate + ADP  (cytosol)
   Genes: WP_012549443.1 or WP_012551027.1 or WP_012551191.1

2. Aspartate-semialdehyde dehydrogenase (ASAD), EC 1.2.1.11
   L-Aspartate 4-semialdehyde + NADP+ + Phosphate <=> 4-Phospho-L-aspartate + H+ + NADPH  (cytosol)
   Genes: WP_012549828.1 or WP_012550685.1

3. L-allo-threonine dehydrogenase (ATHRDHr), EC 1.1.1.381
   L-Allo-threonine + NADP+ <=> L-2-Amino-3-oxobutanoate + H+ + NADPH  (cytosol)
   Genes: WP_012550144.1 or WP_012551631.1 or WP_012552224.1

4. Homoserine dehydrogenase (NADPH) (HSDy), EC 1.1.1.3
   L-Homoserine + NADP+ <=> L-Aspartate 4-semialdehyde + H+ + NADPH  (cytosol)
   Genes: WP_012551027.1 or WP_012551191.1

5. Dihydrodipicolinate synthase (DHDPS)
   L-Aspartate 4-semialdehyde + Pyruvate => 2,3-Dihydrodipicolinate + H+ + 2 H2O  (cytosol)
   Genes: WP_012550872.1

6. Dihydrodipicolinate reductase (NADPH) (DHDPRy), EC 1.3.1.26
   2,3-Dihydrodipicolinate + H+ + NADPH => NADP+ + 2,3,4,5-Tetrahydrodipicolinate  (cytosol)
   Genes: WP_012549392.1

7. Tetrahydrodipicolinate succinylase (THDPS), EC 2.3.1.117
   H2O + Succinyl-CoA + 2,3,4,5-Tetrahydrodipicolinate => CoA + N-Succinyl-2-L-amino-6-oxoheptanedioate  (cytosol)
   Genes: WP_012551407.1 or WP_044583188.1

8. Succinyldiaminopimelate transaminase (SDPTA), EC 2.6.1.17
   2-Oxoglutarate + N-Succinyl-LL-2,6-diaminoheptanedioate <=> L-Glutamate + N-Succinyl-2-L-amino-6-oxoheptanedioate  (cytosol)
   Genes: WP_012551177.1 or WP_012552094.1

9. Homoserine kinase (HSK), EC 2.7.1.39
   ATP + L-Homoserine => ADP + H+ + O-Phospho-L-homoserine  (cytosol)
   Genes: WP_012551026.1

10. Threonine synthase (THRS), EC 4.2.3.1
   H2O + O-Phospho-L-homoserine => Phosphate + L-Threonine  (cytosol)
   Genes: WP_012551025.1

11. Succinyl-diaminopimelate desuccinylase (SDPDS), EC 3.5.1.18
   H2O + N-Succinyl-LL-2,6-diaminoheptanedioate => LL-2,6-Diaminoheptanedioate + Succinate  (cytosol)
   Genes: WP_012550868.1

12. Diaminopimelate epimerase (DAPE), EC 5.1.1.7
   LL-2,6-Diaminoheptanedioate <=> Meso-2,6-Diaminoheptanedioate  (cytosol)
   Genes: WP_012549019.1

13. Diaminopimelate decarboxylase (DAPDC), EC 4.1.1.20
   Meso-2,6-Diaminoheptanedioate + H+ => CO2 + L-Lysine  (cytosol)
   Genes: WP_012549018.1

14. Lysine decarboxylase (LYSDC), EC 4.1.1.18
   H+ + L-Lysine => 1,5-Diaminopentane + CO2  (cytosol)
   Genes: WP_012550963.1

Genes: WP_012549828.1, WP_012550685.1, WP_012549443.1, WP_012551027.1, WP_012551191.1, WP_012550144.1, WP_012551631.1, WP_012552224.1, WP_012549018.1, WP_012549019.1, WP_012549392.1, WP_012550872.1, WP_012551026.1, WP_012550963.1, WP_012550868.1, WP_012551177.1, WP_012552094.1, WP_012551407.1, WP_044583188.1, WP_012551025.1